One subsystem of 1234_or_mb1_mdr_rdr_dp_mb2_lib_bz_fix (JorgeAEP/JorgeEspejel_MasterThesis), a genome-scale metabolic model of an organism or community that the file does not name: 6 reactions and 5 genes.
The model file names no subsystems; reactions are grouped by the subsystem or pathway that their identifiers have in BiGG, VMH, KEGG or MetaCyc, so a group may be only a fragment of its pathway.

1. Nicotinic acid 6 Hydroxylase
   Nicotinate + 0.5 O2 => 6-Hydroxynicotinate  (cytosol)
   Genes: ECPGAH_04479 and ECPGAH_04480
   MetaNetX MNXR101859

2. 6 hydroxynicotinic acid monooxygenase, EC 1.14.13.114
   6-Hydroxynicotinate + 2 H+ + Nicotinamide adenine dinucleotide - reduced + O2 => CO2 + 2,5-Dihydroxypyridine + H2O + Nicotinamide adenine dinucleotide  (cytosol)
   Genes: ECPGAH_04675
   Rhea 27333, 27334; KEGG R08764; MetaNetX MNXR95097

3. 2 5 dihydroxypyridine dioxygenase, EC 1.13.11.9
   2,5-Dihydroxypyridine + O2 => H+ + N-Formyl maleamic acid  (cytosol)
   Rhea 27522, 27523; KEGG R09125; MetaNetX MNXR103381

4. N Formyl maleate deformylase, EC 3.5.1.106
   H2O + N-Formyl maleamic acid => Formate + H+ + Maleamate  (cytosol)
   Rhea 30843, 30844; KEGG R09126; MetaNetX MNXR101944

5. Pyrazinamidase, EC 3.5.1.107
   H2O + Maleamate => Maleate + Ammonium  (cytosol)
   Genes: ECPGAH_01122
   Rhea 27385, 27386; KEGG R03540; MetaNetX MNXR101345

6. Maleate cis trans isomerase, EC 5.2.1.1
   Maleate <=> Fumarate  (cytosol)
   Genes: ECPGAH_05797
   Rhea 13169, 13170; KEGG R01087; MetaNetX MNXR101342

Subsystem: Aromatic Compounds Degradation, Nicotinic acid pathway